A KEGG organism pathway
Organism: Shewanella sp. JNE2 (Prokaryotes > Bacteria > other Gammaproteobacteria > Shewanella)
Derived from the reference map by orthology, which does not show that the pathway is active here.

Reaction sequence 1 (genes listed for only part of it):
1) GTP => Formamidopyrimidine nucleoside triphosphate. GTP + H2O <=> Formamidopyrimidine nucleoside triphosphate (R00428, EC 3.5.4.16). Catalysed by GTP cyclohydrolase IA: folE (MZ182_01645).
2) Formamidopyrimidine nucleoside triphosphate => 2,5-Diaminopyrimidine nucleoside triphosphate. Formamidopyrimidine nucleoside triphosphate + H2O <=> 2,5-Diaminopyrimidine nucleoside triphosphate + Formate (R05046, EC 3.5.4.16). Catalysed by GTP cyclohydrolase IA: folE.
3) 2,5-Diaminopyrimidine nucleoside triphosphate <=> 2,5-Diamino-6-(5'-triphosphoryl-3',4'-trihydroxy-2'-oxopentyl)-amino-4-oxopyrimidine (R05048, EC 3.5.4.16). Catalysed by GTP cyclohydrolase IA: folE.
4) 2,5-Diamino-6-(5'-triphosphoryl-3',4'-trihydroxy-2'-oxopentyl)-amino-4-oxopyrimidine => 7,8-Dihydroneopterin 3'-triphosphate. 7,8-Dihydroneopterin 3'-triphosphate + H2O <=> 2,5-Diamino-6-(5'-triphosphoryl-3',4'-trihydroxy-2'-oxopentyl)-amino-4-oxopyrimidine (R04639, EC 3.5.4.16). Catalysed by GTP cyclohydrolase IA: folE.
5) 7,8-Dihydroneopterin 3'-triphosphate => Dihydroneopterin phosphate. Reaction R04638. No gene is listed for this step.
6) Dihydroneopterin phosphate => 7,8-Dihydroneopterin. Reaction R04621. No gene is listed for this step.
  Alternative to steps 5-6: 7,8-Dihydroneopterin 3'-triphosphate => 7,8-Dihydroneopterin. 7,8-Dihydroneopterin 3'-triphosphate + 3 H2O <=> 7,8-Dihydroneopterin + 3 Orthophosphate (R04620, EC 3.1.3.1). Catalysed by alkaline phosphatase: MZ182_16885; alkaline phosphatase D: MZ182_16990.
7) 7,8-Dihydroneopterin => 6-(Hydroxymethyl)-7,8-dihydropterin. 7,8-Dihydroneopterin <=> Glycolaldehyde + 6-(Hydroxymethyl)-7,8-dihydropterin (R03504, EC 4.1.2.25). Catalysed by 7,8-dihydroneopterin aldolase/epimerase/oxygenase: folB (MZ182_05270).
8) 6-(Hydroxymethyl)-7,8-dihydropterin => 6-Hydroxymethyl-7,8-dihydropterin diphosphate. ATP + 6-(Hydroxymethyl)-7,8-dihydropterin <=> AMP + 6-Hydroxymethyl-7,8-dihydropterin diphosphate (R03503, EC 2.7.6.3). Catalysed by 2-amino-4-hydroxy-6-hydroxymethyldihydropteridine diphosphokinase: folK (MZ182_05275), folK (MZ182_16725).
9) From the product of step 7: 6-(Hydroxymethyl)-7,8-dihydropterin => Dihydropteroate. 6-(Hydroxymethyl)-7,8-dihydropterin + 4-Aminobenzoate <=> Dihydropteroate + H2O (R03066, EC 2.5.1.15). Catalysed by dihydropteroate synthase: folP (MZ182_15385); dihydropteroate synthase type 2: sul2 (MZ182_20710); dihydropteroate synthase type 1: sul1 (MZ182_20580), sul1 (MZ182_20625).
10) From the product of step 8: 6-Hydroxymethyl-7,8-dihydropterin diphosphate => Dihydropteroate. 6-Hydroxymethyl-7,8-dihydropterin diphosphate + 4-Aminobenzoate <=> Diphosphate + Dihydropteroate (R03067, EC 2.5.1.15). Catalysed by dihydropteroate synthase: folP; dihydropteroate synthase type 2: sul2; dihydropteroate synthase type 1: sul1.
11) Dihydropteroate => Dihydrofolate. ATP + Dihydropteroate + L-Glutamate <=> ADP + Orthophosphate + Dihydrofolate (R02237, EC 6.3.2.12, 6.3.2.17). Catalysed by dihydrofolate synthase / folylpolyglutamate synthase: folC (MZ182_12260).
12) Dihydrofolate <=> Tetrahydrofolate. Tetrahydrofolate + NAD+ <=> Dihydrofolate + NADH + H+ (R00936, EC 1.5.1.3). Catalysed by dihydrofolate reductase: folA (MZ182_04610); dihydromonapterin reductase / dihydrofolate reductase: folM (MZ182_17130); dihydrofolate reductase (trimethoprim resistance protein): dfrA17 (MZ182_20565). Alternatively: Tetrahydrofolate + NADP+ <=> Dihydrofolate + NADPH + H+ (R00939, EC 1.5.1.3). Catalysed by dihydrofolate reductase: folA; dihydromonapterin reductase / dihydrofolate reductase: folM; dihydrofolate reductase (trimethoprim resistance protein): dfrA17.

Reaction sequence 2:
1) GTP => (8S)-3',8-Cyclo-7,8-dihydroguanosine 5'-triphosphate. GTP + S-Adenosyl-L-methionine + Reduced acceptor <=> (8S)-3',8-Cyclo-7,8-dihydroguanosine 5'-triphosphate + 5'-Deoxyadenosine + L-Methionine + Acceptor (R09394, EC 4.1.99.22). Catalysed by GTP 3',8-cyclase: moaA (MZ182_00350), moaA (MZ182_01225).
2) (8S)-3',8-Cyclo-7,8-dihydroguanosine 5'-triphosphate => Precursor Z. (8S)-3',8-Cyclo-7,8-dihydroguanosine 5'-triphosphate + H2O <=> Precursor Z + Diphosphate (R11372, EC 4.6.1.17). Catalysed by cyclic pyranopterin monophosphate synthase: moaC (MZ182_01230).
3) Precursor Z => Molybdopterin. Precursor Z + 2 Thiocarboxy-[sulfur-carrier protein] <=> Molybdopterin + 2 Sulfur-carrier protein (R09395, EC 2.8.1.12). Catalysed by molybdopterin synthase catalytic subunit: moaE (MZ182_01240).
4) Molybdopterin => Adenylated molybdopterin. ATP + Molybdopterin <=> Diphosphate + Adenylated molybdopterin (R09726, EC 2.7.7.75). Catalysed by molybdopterin adenylyltransferase: mog (MZ182_20030).
5) Adenylated molybdopterin => Molybdoenzyme molybdenum cofactor. Adenylated molybdopterin + Molybdate <=> Molybdoenzyme molybdenum cofactor + AMP + H2O (R09735, EC 2.10.1.1). Catalysed by molybdopterin molybdotransferase: MZ182_00355, moeA (MZ182_19660).

Reaction sequence 3 (genes listed for only part of it):
1) GTP => Formamidopyrimidine nucleoside triphosphate. Reaction R00428 (folE), as in step 1 of reaction sequence 1.
2) Formamidopyrimidine nucleoside triphosphate => 2,5-Diaminopyrimidine nucleoside triphosphate. Reaction R05046 (folE), as in step 2 of reaction sequence 1.
3) 2,5-Diaminopyrimidine nucleoside triphosphate => 2,5-Diamino-6-(5'-triphosphoryl-3',4'-trihydroxy-2'-oxopentyl)-amino-4-oxopyrimidine. Reaction R05048 (folE), as in step 3 of reaction sequence 1.
4) 2,5-Diamino-6-(5'-triphosphoryl-3',4'-trihydroxy-2'-oxopentyl)-amino-4-oxopyrimidine => 7,8-Dihydroneopterin 3'-triphosphate. Reaction R04639 (folE), as in step 4 of reaction sequence 1.
5) 7,8-Dihydroneopterin 3'-triphosphate => 6-Carboxy-5,6,7,8-tetrahydropterin. Reaction R09959. No gene is listed for this step.
6) 6-Carboxy-5,6,7,8-tetrahydropterin => 7-Carboxy-7-carbaguanine. 6-Carboxy-5,6,7,8-tetrahydropterin <=> 7-Carboxy-7-carbaguanine + Ammonia (R10002, EC 4.3.99.3). Catalysed by 7-carboxy-7-deazaguanine synthase: queE (MZ182_09400).
7) 7-Carboxy-7-carbaguanine => 7-Cyano-7-carbaguanine. 2 ATP + Ammonia + 7-Carboxy-7-carbaguanine <=> 2 AMP + 2 Diphosphate + 7-Cyano-7-carbaguanine (R09978, EC 6.3.4.20). Catalysed by 7-cyano-7-deazaguanine synthase: queC (MZ182_09395).
8) 7-Cyano-7-carbaguanine => 7-Aminomethyl-7-carbaguanine. 7-Aminomethyl-7-carbaguanine + 2 NADP+ <=> 7-Cyano-7-carbaguanine + 2 NADPH + 2 H+ (R07605, EC 1.7.1.13). Catalysed by 7-cyano-7-deazaguanine reductase: queF (MZ182_06350).

Further reactions:
  GTP => 2,5-Diamino-6-(5-phospho-D-ribosylamino)pyrimidin-4(3H)-one. GTP + 4 H2O <=> Formate + 2,5-Diamino-6-(5-phospho-D-ribosylamino)pyrimidin-4(3H)-one + 2 Orthophosphate (R00425, EC 3.5.4.25). Catalysed by GTP cyclohydrolase II: ribA (MZ182_07580); 3,4-dihydroxy 2-butanone 4-phosphate synthase / GTP cyclohydrolase II: ribBA (MZ182_14580).
  7,8-Dihydroneopterin 3'-triphosphate <=> 7,8-Dihydromonapterin 3'-triphosphate (R11082, EC 5.1.99.7). Catalysed by D-erythro-7,8-dihydroneopterin triphosphate epimerase: folX (MZ182_11995).
  7,8-Dihydroneopterin => 7,8-Dihydroxanthopterin. 7,8-Dihydroneopterin + Oxygen <=> 7,8-Dihydroxanthopterin + Formate + Glycolaldehyde (R11037, EC 1.13.11.81). Catalysed by 7,8-dihydroneopterin aldolase/epimerase/oxygenase: folB.
  7,8-Dihydroneopterin <=> 7,8-Dihydromonapterin (R11073, EC 5.1.99.8). Catalysed by 7,8-dihydroneopterin aldolase/epimerase/oxygenase: folB.
  7,8-Dihydromonapterin => 5,6,7,8-Tetrahydromonapterin. 5,6,7,8-Tetrahydromonapterin + NADP+ <=> 7,8-Dihydromonapterin + NADPH + H+ (R11019, EC 1.5.1.50). Catalysed by dihydromonapterin reductase / dihydrofolate reductase: folM.
  Dihydrofolate <=> Folate. Dihydrofolate + NAD+ <=> Folate + NADH + H+ (R02235, EC 1.5.1.3). Catalysed by dihydrofolate reductase: folA; dihydrofolate reductase (trimethoprim resistance protein): dfrA17.
  Folate => Tetrahydrofolate. Tetrahydrofolate + 2 NAD+ <=> Folate + 2 NADH + 2 H+ (R00937, EC 1.5.1.3). Catalysed by dihydrofolate reductase: folA; dihydrofolate reductase (trimethoprim resistance protein): dfrA17.
  Tetrahydrofolate <=> THF-L-glutamate. ATP + Tetrahydrofolate + L-Glutamate <=> ADP + Orthophosphate + THF-L-glutamate (R00942, EC 6.3.2.17). Catalysed by dihydrofolate synthase / folylpolyglutamate synthase: folC.
  Folate => Tetrahydrofolate. Tetrahydrofolate + 2 NADP+ <=> Folate + 2 NADPH + 2 H+ (R00940, EC 1.5.1.3). Catalysed by dihydrofolate reductase: folA; dihydrofolate reductase (trimethoprim resistance protein): dfrA17.
  Dihydrofolate <=> Folate. Dihydrofolate + NADP+ <=> Folate + NADPH + H+ (R02236, EC 1.5.1.3). Catalysed by dihydrofolate reductase: folA; dihydrofolate reductase (trimethoprim resistance protein): dfrA17.
  Tetrahydrobiopterin => 4a-Hydroxytetrahydrobiopterin. L-Phenylalanine + Tetrahydrobiopterin + Oxygen <=> L-Tyrosine + 4a-Hydroxytetrahydrobiopterin (R07211, EC 1.14.16.1). Catalysed by phenylalanine-4-hydroxylase: phhA (MZ182_06625).
  4a-Hydroxytetrahydrobiopterin => Dihydrobiopterin. 4a-Hydroxytetrahydrobiopterin <=> Dihydrobiopterin + H2O (R04734, EC 4.2.1.96). Catalysed by 4a-hydroxytetrahydrobiopterin dehydratase: MZ182_06630.
  7,8-Dihydrobiopterin => Tetrahydrobiopterin. Tetrahydrobiopterin + NADP+ <=> 7,8-Dihydrobiopterin + NADPH + H+ (R11765, EC 1.5.1.3). Catalysed by dihydrofolate reductase: folA.
  Molybdoenzyme molybdenum cofactor => Guanylyl molybdenum cofactor. Molybdoenzyme molybdenum cofactor + GTP <=> Guanylyl molybdenum cofactor + Diphosphate (R11581, EC 2.7.7.77). Catalysed by molybdenum cofactor guanylyltransferase: mobA (MZ182_00360).
  Molybdoenzyme molybdenum cofactor => Cytidylyl molybdenum cofactor. Molybdoenzyme molybdenum cofactor + CTP <=> Cytidylyl molybdenum cofactor + Diphosphate (R11582, EC 2.7.7.76). Catalysed by molybdenum cofactor cytidylyltransferase: MZ182_12190.
  Chorismate => 4-Amino-4-deoxychorismate. Chorismate + L-Glutamine <=> 4-Amino-4-deoxychorismate + L-Glutamate (R01716, EC 2.6.1.85). Catalysed by para-aminobenzoate synthetase component II: MZ182_02865; para-aminobenzoate synthetase component I: pabB (MZ182_09025).
  4-Amino-4-deoxychorismate => 4-Aminobenzoate. 4-Amino-4-deoxychorismate <=> 4-Aminobenzoate + Pyruvate (R05553, EC 4.1.3.38). Catalysed by 4-amino-4-deoxychorismate lyase: pabC (MZ182_11110).
  THF-polyglutamate <=> THF-polyglutamate. ATP + THF-polyglutamate(n) + L-Glutamate <=> ADP + Orthophosphate + THF-polyglutamate(n+1) (R04241, EC 6.3.2.17). Catalysed by dihydrofolate synthase / folylpolyglutamate synthase: folC.

Name of this pathway: Folate biosynthesis - Shewanella sp. JNE2
KEGG pathway shej00790
Class: Metabolism > Metabolism of cofactors and vitamins

Modules complete in this genome:
  Tetrahydrofolate biosynthesis, GTP => THF (M00126)
  Molybdenum cofactor biosynthesis, GTP => molybdenum cofactor (M00880)
